Fatty acid elongation in Corynebacterium callunae DSM 20147
Subsystem of KBase model GCF_000344785.1, a genome-scale metabolic model of Corynebacterium callunae DSM 20147. It holds 6 reactions and 2 genes.
The model file names no subsystems; reactions are grouped by the subsystem or pathway that their identifiers have in BiGG, VMH, KEGG or MetaCyc, so a group may be only a fragment of its pathway.

1. Hexanoyl-CoA:acetyl-CoA C-acyltransferase, EC 2.3.1.16
   Acetyl-CoA + Hexanoyl-CoA <-> CoA + 3-Oxooctanoyl-CoA  (cytosol)
   Genes: H924_RS10160

2. Octanoyl-CoA:acetyl-CoA C-acyltransferase, EC 2.3.1.16
   Acetyl-CoA + Octanoyl-CoA <-> CoA + 3-Oxodecanoyl-CoA  (cytosol)
   Genes: H924_RS10160

3. myristoyl-CoA:acetylCoA C-myristoyltransferase, EC 2.3.1.155, 2.3.1.16
   Acetyl-CoA + Myristoyl-CoA <-> CoA + 3-Oxopalmitoyl-CoA  (cytosol)
   Genes: H924_RS10160

4. Decanoyl-CoA:acetyl-CoA C-acyltransferase, EC 2.3.1.16
   Acetyl-CoA + Decanoyl-CoA <-> CoA + 3-Oxododecanoyl-CoA  (cytosol)
   Genes: H924_RS10160

5. butanoyl-CoA:acetyl-CoA C-butanoyltransferase, EC 2.3.1.16, 2.3.1.9
   Acetyl-CoA + Butyryl-CoA <-> CoA + 3-Oxohexanoyl-CoA  (cytosol)
   Genes: H924_RS10160 or H924_RS11635

6. Lauroyl-CoA:acetyl-CoA C-acyltransferase, EC 2.3.1.16
   Acetyl-CoA + Lauroyl-CoA <-> CoA + 3-Oxotetradecanoyl-CoA  (cytosol)
   Genes: H924_RS10160